Butanoate metabolism - Yersinia ruckeri Big Creek 74 (serotype O2)
KEGG pathway yrb00650
Organism: Yersinia ruckeri Big Creek 74 (serotype O2) (Prokaryotes > Bacteria > Enterobacteria > Yersinia)
Genes are placed on KEGG's reference pathway by orthology. The organism may not use every step.
Class: Metabolism > Carbohydrate metabolism

## GABA (gamma-Aminobutyrate) shunt (module M00027, partly present)
1. L-Glutamate => 4-Aminobutanoate. L-Glutamate <=> 4-Aminobutanoate + CO2 (R00261, EC 4.1.1.15). Catalysed by glutamate decarboxylase: UGYR_03340.
2. 4-Aminobutanoate <=> Succinate semialdehyde. Reaction R01648 or R10178. No gene is listed for this step.
3. Succinate semialdehyde => Succinate. Succinate semialdehyde + NAD+ + H2O <=> Succinate + NADH + H+ (R00713, EC 1.2.1.16). Catalysed by succinate-semialdehyde dehydrogenase / glutarate-semialdehyde dehydrogenase: gabD (UGYR_08215). Alternatively: Succinate semialdehyde + NADP+ + H2O <=> Succinate + NADPH + H+ (R00714, EC 1.2.1.16, 1.2.1.79). Catalysed by succinate-semialdehyde dehydrogenase / glutarate-semialdehyde dehydrogenase: gabD.

## Further reactions
Succinate <=> Fumarate. Quinone + Succinate <=> Hydroquinone + Fumarate (R02164, EC 1.3.5.1). Catalysed by succinate dehydrogenase flavoprotein subunit: sdhA (UGYR_15480); succinate dehydrogenase iron-sulfur subunit: sdhB (UGYR_15485); succinate dehydrogenase cytochrome b subunit: UGYR_15470; succinate dehydrogenase membrane anchor subunit: sdhD (UGYR_15475); succinate dehydrogenase flavoprotein subunit: UGYR_11680; succinate dehydrogenase iron-sulfur subunit: UGYR_11675; succinate dehydrogenase subunit C: UGYR_11670; succinate dehydrogenase subunit D: UGYR_11665.
Pyruvate => Acetyl-CoA. Acetyl-CoA + Formate <=> CoA + Pyruvate (R00212, EC 2.3.1.54). Catalysed by formate C-acetyltransferase: UGYR_07390, UGYR_16460.
Pyruvate => (S)-2-Acetolactate. (S)-2-Acetolactate + CO2 <=> 2 Pyruvate (R00226, EC 2.2.1.6). Catalysed by acetolactate synthase I/II/III large subunit: UGYR_01180, UGYR_09485, UGYR_13090; acetolactate synthase I/III small subunit: ilvH (UGYR_13095); acetolactate synthase II small subunit: ilvM (UGYR_09480).
(S)-2-Acetolactate => (R)-Acetoin. (S)-2-Acetolactate <=> (R)-Acetoin + CO2 (R02948, EC 4.1.1.5). Catalysed by acetolactate decarboxylase: UGYR_01175.
Diacetyl => (S)-Acetoin. Diacetyl + NADH + H+ <=> (S)-Acetoin + NAD+ (R09078, EC 1.1.1.304). Catalysed by meso-butanediol dehydrogenase / (S,S)-butanediol dehydrogenase / diacetyl reductase: UGYR_03470.
(S)-Acetoin <=> (S,S)-Butane-2,3-diol. (S,S)-Butane-2,3-diol + NAD+ <=> (S)-Acetoin + NADH + H+ (R03707, EC 1.1.1.76). Catalysed by meso-butanediol dehydrogenase / (S,S)-butanediol dehydrogenase / diacetyl reductase: UGYR_03470.
Pyruvate => Acetyl-CoA. 2 Reduced ferredoxin + Acetyl-CoA + CO2 + 2 H+ <=> 2 Oxidized ferredoxin + Pyruvate + CoA (R01196, EC 1.2.7.1). Catalysed by pyruvate-ferredoxin/flavodoxin oxidoreductase: UGYR_02015.
Butanal => Butanoyl-CoA. Butanal + CoA + NAD+ <=> Butanoyl-CoA + NADH + H+ (R01172, EC 1.2.1.10). Catalysed by acetaldehyde dehydrogenase / alcohol dehydrogenase: UGYR_01330.
Crotonoyl-CoA <=> (S)-3-Hydroxybutanoyl-CoA. (S)-3-Hydroxybutanoyl-CoA <=> Crotonoyl-CoA + H2O (R03026, EC 4.2.1.17). Catalysed by 3-hydroxyacyl-CoA dehydrogenase / enoyl-CoA hydratase / 3-hydroxybutyryl-CoA epimerase: fadJ (UGYR_05080); 3-hydroxyacyl-CoA dehydrogenase / enoyl-CoA hydratase / 3-hydroxybutyryl-CoA epimerase / enoyl-CoA isomerase: fadB (UGYR_08895).
(S)-3-Hydroxybutanoyl-CoA <=> Acetoacetyl-CoA. (S)-3-Hydroxybutanoyl-CoA + NAD+ <=> Acetoacetyl-CoA + NADH + H+ (R01975, EC 1.1.1.35). Catalysed by 3-hydroxyacyl-CoA dehydrogenase / enoyl-CoA hydratase / 3-hydroxybutyryl-CoA epimerase: fadJ; 3-hydroxyacyl-CoA dehydrogenase / enoyl-CoA hydratase / 3-hydroxybutyryl-CoA epimerase / enoyl-CoA isomerase: fadB.
(S)-3-Hydroxybutanoyl-CoA <=> (R)-3-Hydroxybutanoyl-CoA (R03276, EC 5.1.2.3). Catalysed by 3-hydroxyacyl-CoA dehydrogenase / enoyl-CoA hydratase / 3-hydroxybutyryl-CoA epimerase: fadJ; 3-hydroxyacyl-CoA dehydrogenase / enoyl-CoA hydratase / 3-hydroxybutyryl-CoA epimerase / enoyl-CoA isomerase: fadB.
meso-2,3-Butanediol <=> (R)-Acetoin. meso-2,3-Butanediol + NAD+ <=> (R)-Acetoin + NADH + H+ (R10505, EC 1.1.1.-). Catalysed by meso-butanediol dehydrogenase / (S,S)-butanediol dehydrogenase / diacetyl reductase: UGYR_03470.
